One subsystem of miBC2022_Adlercreutzia_aquisgranensis_DSM108611-draft (thh32/MiMiC2), a genome-scale metabolic model of an organism or community that the file does not name: 4 reactions and 3 genes.

1. L-Leucine:2-oxoglutarate aminotransferase, EC 2.6.1.6, 2.6.1.42
   2-Oxoglutarate + L-Leucine <=> L-Glutamate + 4MOP  (cytosol)
   Genes: NODE_7_length_156666_cov_373.657805_83522_82350 or NODE_8_length_153514_cov_386.086205_110676_109777

2. L-Valine:2-oxoglutarate aminotransferase, EC 2.6.1.6, 2.6.1.42
   2-Oxoglutarate + L-Valine <=> L-Glutamate + 3-Methyl-2-oxobutanoate  (cytosol)
   Genes: NODE_7_length_156666_cov_373.657805_83522_82350 or NODE_8_length_153514_cov_386.086205_110676_109777

3. L-Isoleucine:2-oxoglutarate aminotransferase, EC 2.6.1.6, 2.6.1.42
   2-Oxoglutarate + L-Isoleucine <=> L-Glutamate + 3MOP  (cytosol)
   Genes: NODE_7_length_156666_cov_373.657805_83522_82350 or NODE_8_length_153514_cov_386.086205_110676_109777

4. 3-Methylcrotonoyl-CoA:carbon-dioxide ligase (ADP-forming), EC 6.4.1.4
   ATP + H2CO3 + Dimethylacryloyl-CoA => H+ + ADP + Phosphate + 3-Methylglutaconyl-CoA  (cytosol)
   Genes: NODE_20_length_14967_cov_396.822968_5312_3966

Genes: NODE_7_length_156666_cov_373.657805_83522_82350, NODE_8_length_153514_cov_386.086205_110676_109777, NODE_20_length_14967_cov_396.822968_5312_3966

Subsystem: L-leucine degradation I